Histidine metabolism - Pseudonocardia sp. AL041005-10
KEGG pathway psea00340
Organism: Pseudonocardia sp. AL041005-10 (Prokaryotes > Bacteria > Actinomycetota > Pseudonocardia)
Projected from a reference pathway through KEGG orthologs, so not all of it need apply to this organism.
Class: Metabolism > Amino acid metabolism

Histidine biosynthesis, PRPP => histidine (module M00026, partly present):
Step 1: 5-Phospho-alpha-D-ribose 1-diphosphate <=> 1-(5-Phospho-D-ribosyl)-ATP. 1-(5-Phospho-D-ribosyl)-ATP + Diphosphate <=> ATP + 5-Phospho-alpha-D-ribose 1-diphosphate (R01071, EC 2.4.2.17). Catalysed by ATP phosphoribosyltransferase: WY02_02625.
Step 2: 1-(5-Phospho-D-ribosyl)-ATP => Phosphoribosyl-AMP. 1-(5-Phospho-D-ribosyl)-ATP + H2O <=> Phosphoribosyl-AMP + Diphosphate (R04035, EC 3.6.1.31). Catalysed by phosphoribosyl-ATP pyrophosphohydrolase: hisE (WY02_02630).
Step 3: Phosphoribosyl-AMP => 5-(5-Phospho-D-ribosylaminoformimino)-1-(5-phosphoribosyl)-imidazole-4-carboxamide. Phosphoribosyl-AMP + H2O <=> 5-(5-Phospho-D-ribosylaminoformimino)-1-(5-phosphoribosyl)-imidazole-4-carboxamide (R04037, EC 3.5.4.19). Catalysed by phosphoribosyl-AMP cyclohydrolase: WY02_27470.
Step 4: 5-(5-Phospho-D-ribosylaminoformimino)-1-(5-phosphoribosyl)-imidazole-4-carboxamide => N-(5'-Phospho-D-1'-ribulosylformimino)-5-amino-1-(5''-phospho-D-ribosyl)-4-imidazolecarboxamide. Reaction R04640. No gene is listed for this step.
Step 5: N-(5'-Phospho-D-1'-ribulosylformimino)-5-amino-1-(5''-phospho-D-ribosyl)-4-imidazolecarboxamide => D-erythro-1-(Imidazol-4-yl)glycerol 3-phosphate. N-(5'-Phospho-D-1'-ribulosylformimino)-5-amino-1-(5''-phospho-D-ribosyl)-4-imidazolecarboxamide + L-Glutamine <=> D-erythro-1-(Imidazol-4-yl)glycerol 3-phosphate + 1-(5'-Phosphoribosyl)-5-amino-4-imidazolecarboxamide + L-Glutamate (R04558, EC 4.3.2.10). Catalysed by imidazole glycerol-phosphate synthase subunit HisF: WY02_27465; imidazole glycerol-phosphate synthase subunit HisH: WY02_27445.
Step 6: D-erythro-1-(Imidazol-4-yl)glycerol 3-phosphate => 3-(Imidazol-4-yl)-2-oxopropyl phosphate. D-erythro-1-(Imidazol-4-yl)glycerol 3-phosphate <=> 3-(Imidazol-4-yl)-2-oxopropyl phosphate + H2O (R03457, EC 4.2.1.19). Catalysed by imidazoleglycerol-phosphate dehydratase: WY02_27405.
Step 7: 3-(Imidazol-4-yl)-2-oxopropyl phosphate <=> L-Histidinol phosphate. L-Histidinol phosphate + 2-Oxoglutarate <=> 3-(Imidazol-4-yl)-2-oxopropyl phosphate + L-Glutamate (R03243, EC 2.6.1.9). Catalysed by histidinol-phosphate aminotransferase: WY02_17355, WY02_27400, WY02_27905.
Step 8: L-Histidinol phosphate => L-Histidinol. Reaction R03013. No gene is listed for this step.
Step 9: L-Histidinol => L-Histidinal. L-Histidinol + NAD+ <=> L-Histidinal + NADH + H+ (R03012, EC 1.1.1.23). Catalysed by histidinol dehydrogenase: WY02_27395.
Step 10: L-Histidinal => L-Histidine. L-Histidinal + H2O + NAD+ <=> L-Histidine + NADH + H+ (R01163, EC 1.1.1.23). Catalysed by histidinol dehydrogenase: WY02_27395.

Ergothioneine biosynthesis, bacteria, histidine => ergothioneine (module M01062, partly present):
Step 1: L-Glutamate + L-Cysteine => gamma-L-Glutamyl-L-cysteine. Reaction R00894. No gene is listed for this step.
Step 2: New starting compound: L-Histidine => Hercynine. L-Histidine + 3 S-Adenosyl-L-methionine + H+ <=> Hercynine + 3 S-Adenosyl-L-homocysteine (R01169, EC 2.1.1.44). Catalysed by L-histidine Nalpha-methyltransferase: WY02_03165.
Step 3: gamma-L-Glutamyl-L-cysteine + Hercynine => gamma-L-Glutamyl-S-(hercyn-2-yl)-L-cysteine S-oxide. Hercynine + gamma-L-Glutamyl-L-cysteine + Oxygen <=> gamma-L-Glutamyl-S-(hercyn-2-yl)-L-cysteine S-oxide + H2O (R11013, EC 1.14.99.50). Catalysed by gamma-glutamyl hercynylcysteine S-oxide synthase: WY02_03175.
Step 4: gamma-L-Glutamyl-S-(hercyn-2-yl)-L-cysteine S-oxide => S-(Hercyn-2-yl)-L-cysteine S-oxide. gamma-L-Glutamyl-S-(hercyn-2-yl)-L-cysteine S-oxide + H2O <=> S-(Hercyn-2-yl)-L-cysteine S-oxide + L-Glutamate (R11021, EC 3.5.1.118). Catalysed by gamma-glutamyl hercynylcysteine S-oxide hydrolase: WY02_03170.
Step 5: S-(Hercyn-2-yl)-L-cysteine S-oxide => Ergothioneine. Reaction R11023. No gene is listed for this step.

Further reactions:
* Imidazole-4-acetaldehyde => Imidazole-4-acetate. Imidazole-4-acetaldehyde + NAD+ + H2O <=> Imidazole-4-acetate + NADH + H+ (R04065, EC 1.2.1.3). Catalysed by aldehyde dehydrogenase (NAD+): WY02_17595, WY02_17810, WY02_09270, WY02_25170.
